A KEGG organism pathway
Organism: Caenibius tardaugens (Prokaryotes > Bacteria > Alphaproteobacteria > Caenibius)
Genes are placed on KEGG's reference pathway by orthology. The organism may not use every step.

## Reaction sequence 1
Step 1: Sulfate => Adenylyl sulfate. ATP + Sulfate <=> Diphosphate + Adenylyl sulfate (R00529, EC 2.7.7.4). Catalysed by bifunctional enzyme CysN/CysC: cysN (EGO55_09265); sulfate adenylyltransferase subunit 2: cysD (EGO55_09270).
Step 2: Adenylyl sulfate => 3'-Phosphoadenylyl sulfate. ATP + Adenylyl sulfate <=> ADP + 3'-Phosphoadenylyl sulfate (R00509, EC 2.7.1.25). Catalysed by bifunctional enzyme CysN/CysC: cysN.
Step 3: 3'-Phosphoadenylyl sulfate => Sulfite. Thioredoxin + 3'-Phosphoadenylyl sulfate <=> Thioredoxin disulfide + Sulfite + Adenosine 3',5'-bisphosphate (R02021, EC 1.8.4.8). Catalysed by phosphoadenosine phosphosulfate reductase: EGO55_13350.
Step 4: Sulfite => Hydrogen sulfide. Hydrogen sulfide + 3 NADP+ + 3 H2O <=> Sulfite + 3 NADPH + 3 H+ (R00858, EC 1.8.1.2). Catalysed by sulfite reductase (NADPH) hemoprotein beta-component: EGO55_10450, EGO55_13360.

## Further reactions
- Hydrogen sulfide => L-Cysteine. O-Acetyl-L-serine + Hydrogen sulfide <=> L-Cysteine + Acetate (R00897, EC 2.5.1.47). Catalysed by cysteine synthase: EGO55_13195, cysK (EGO55_16600), cysK (EGO55_19205).

Name of this pathway: Sulfur cycle - Caenibius tardaugens
KEGG pathway ntd01320
Class: Pathway map

## Modules complete in this genome
- Cysteine biosynthesis, serine => cysteine (M00021)
